AGORA2 Escherichia coli KTE205: Fructose and mannose metabolism
Organism: Escherichia coli KTE205
28 reactions and 60 genes.

- 2-(alpha-D-Mannosyl)-3-phosphoglycerate + H2O <=> H+ + 2(alpha-D-Mannosyl)-D-glycerate + phosphate in the cytosol. alpha-D-mannosyl-3-phosphoglycerate phosphohydrolase, encoded by WP_001467942.1.
- beta-D-Fructose 2-phosphate + H2O <=> D-Fructose + H+ + phosphate in the cytosol. D-Fructose 2-phosphate phosphatase, encoded by WP_001538879.1.
- ATP + D-Fructose => ADP + D-Fructose 6-phosphate + H+ in the cytosol. Hexokinase (D-Fructose:ATP) (EC 2.7.1.1, 2.7.1.4), no gene assigned. KEGG R00867; MetaNetX MNXR100614.
- ADP + D-Fructose 6-phosphate <=> AMP + D-Fructose 1,6-bisphosphate + H+ in the cytosol. ADP:D-fructose-6-phosphate 1-phosphotransferase, encoded by A15K_RS08775 or A15K_RS05110 or WP_000621622.1 or WP_001361791.1.
- D-Mannitol 1-phosphate + NAD+ <=> D-Fructose 6-phosphate + H+ + NADH in the cytosol. mannitol-1-phosphate 5-dehydrogenase (EC 1.1.1.17), encoded by (WP_001350425.1 or A15K_RS05940 or WP_071524622.1 or WP_071526771.1 or A15K_RS28455 or WP_071593239.1) or (A15K_RS05940 or WP_001350425.1 or WP_071524622.1 or WP_071526771.1 or A15K_RS28455 or WP_071593239.1). MetaNetX MNXR83262.
- D-Mannose 6-phosphate <=> D-Fructose 6-phosphate in the cytosol. Mannose-6-Phosphate Isomerase (EC 5.3.1.8), encoded by A15K_RS17345 or WP_001170679.1 or A15K_RS14670. KEGG R01819; MetaNetX MNXR101382.
- NAD+ + D-Sorbitol 6-phosphate <=> D-Fructose 6-phosphate + H+ + NADH in the cytosol. sorbitol-6-phosphate dehydrogenase (EC 1.1.1.140), encoded by (A15K_RS11200 or WP_001540415.1 or A15K_RS03385) or (A15K_RS11200 or WP_001540415.1 or A15K_RS03385). MetaNetX MNXR84172.
- ATP + D-Fructose => ADP + D-Fructose 1-phosphate + H+ in the cytosol. Ketohexokinase (EC 2.7.1.3), encoded by A15K_RS03655. Rhea 18148; KEGG R00866; MetaNetX MNXR100936.
- D-Fructose 1-phosphate <=> Dihydroxyacetone phosphate + D-Glyceraldehyde in the cytosol. D-Fructose 1-Phosphate D-Glyceraldehyde-3-Phosphate-Lyase (EC 4.1.2.13), encoded by A15K_RS10065 or WP_000440772.1. Rhea 30854; KEGG R02568; MetaNetX MNXR99460.
- L-Fuculose 1-phosphate <=> Dihydroxyacetone phosphate + (S)-lactaldehyde in the cytosol. L-fuculose 1-phosphate aldolase (EC 4.1.2.17), encoded by (A15K_RS01575 or A15K_RS10695) or A15K_RS08325. MetaNetX MNXR82812.
- L-Rhamnulose 1-phosphate <=> Dihydroxyacetone phosphate + (S)-lactaldehyde in the cytosol. Rhamnulose-1-phosphate aldolase (EC 4.1.2.19), encoded by A15K_RS04255 or WP_001540285.1. MetaNetX MNXR84117.
- D-glucose <=> D-Fructose in the cytosol. xylose isomerase (EC 5.3.1.5), encoded by (A15K_RS06115 or WP_001149592.1) or (WP_000789981.1 or A15K_RS03360). MetaNetX MNXR93649.
- ATP + Erythritol <=> ADP + D-Erythritol 4-phosphate in the cytosol. ATP:erythritol 4-phosphotransferase, encoded by WP_001538433.1 or A15K_RS03935 or WP_000136804.1.
- beta-D-fructofuranose 2,6-bisphosphate(4-) + H2O => D-Fructose 6-phosphate + phosphate in the cytosol. Fructose-2, 6-Bisphosphate 2-Phosphatase (EC 3.1.3.46), encoded by A15K_RS03855 or A15K_RS03840 or A15K_RS22665 or A15K_RS03850. KEGG R02731; MetaNetX MNXR99466.
- L-fucose <=> L-fuculose in the cytosol. L-fucose isomerase (EC 5.3.1.25), encoded by WP_000724164.1 or A15K_RS10685. MetaNetX MNXR2192.
- ATP + L-fuculose => ADP + L-Fuculose 1-phosphate + H+ in the cytosol. L-fuculokinase (EC 2.7.1.51), encoded by (A15K_RS10680 or WP_000808354.1) or WP_001171678.1. MetaNetX MNXR2193.
- ATP + L-fucose => ADP + L-Fucose 1-phosphate + H+ in the cytosol. Fucokinase (EC 2.7.1.52), encoded by WP_000091263.1 or A15K_RS14115. MetaNetX MNXR99595.
- ATP + D-Mannose => ADP + H+ + D-Mannose 6-phosphate in the cytosol. Hexokinase (D-Mannose:ATP) (EC 2.7.1.1, 2.7.1.7), no gene assigned. Rhea 11031; KEGG R01326; MetaNetX MNXR95795.
- D-Mannose 1-phosphate <=> D-Mannose 6-phosphate in the cytosol. Phosphomannomutase (EC 5.4.2.8), encoded by A15K_RS14675. Rhea 11143; KEGG R01818; MetaNetX MNXR101729.
- GDP + H+ + D-Mannose 1-phosphate => GDP-alpha-D-mannose(2-) + phosphate in the cytosol. Mannose-1-Phosphate Guanylyltransferase (GDP) (EC 2.7.7.22), encoded by A15K_RS14670 or A15K_RS14670. Rhea 12908; KEGG R00883; MetaNetX MNXR101376.
- GDP-alpha-D-mannose(2-) => GDP-4-dehydro-6-deoxy-alpha-D-mannose(2-) + H2O in the cytosol. GDP-D-Mannose Dehydratase (EC 4.2.1.47), encoded by WP_000048190.1 or A15K_RS14650. Rhea 23823; KEGG R00888; MetaNetX MNXR100377.
- GDP-4-dehydro-6-deoxy-alpha-D-mannose(2-) + H+ + NADPH => GDP-L-fucose(2-) + NADP+ in the cytosol. GDP-L-Fucose Synthase (EC 1.1.1.271), encoded by A15K_RS14655. Rhea 18888; KEGG R05692; MetaNetX MNXR100108.
- H2O + mannotriose (beta-1,4) <=> D-Galactose + Melibiose in the cytosol. Alpha-galactosidase (EC 3.2.1.22), encoded by A15K_RS02815. MetaNetX MNXR79744.
- H2O + D-Mannitol 1-phosphate => D-Mannitol + phosphate in the cytosol. mannitol 1 phosphatase, encoded by A15K_RS20480. MetaNetX MNXR33003.
- L-Rhamnose <=> L-Rhamnulose in the cytosol. L-rhamnose isomerase (EC 5.3.1.14), encoded by (A15K_RS04250 or WP_001540286.1) or (A15K_RS04250 or WP_001540286.1). MetaNetX MNXR4630.
- ATP + L-Rhamnulose => ADP + H+ + L-Rhamnulose 1-phosphate in the cytosol. rhamnulokinase (EC 2.7.1.5), encoded by A15K_RS04245 or WP_001540288.1. MetaNetX MNXR4631.
- H2O + NAD+ + Salicylaldehyde <=> 2 H+ + NADH + Salicylic acid, o-Hydroxybenzoic acid in the cytosol. salicylaldehyde:NAD+ oxidoreductase, encoded by A15K_RS06785 or WP_001289157.1 or WP_000799949.1.
- NADPH + L-Sorbose 1-phosphate <=> NADP+ + D-Sorbitol 6-phosphate in the cytosol. L-sorbose 1-phosphate reductase (EC 1.1.1.-), encoded by A15K_RS03410 or WP_001540412.1 or WP_000853184.1. MetaNetX MNXR59462.

Genes: A15K_RS08775, A15K_RS05110, WP_000621622.1, WP_001361791.1, WP_001467942.1, WP_001538879.1, WP_001538433.1, A15K_RS03935, WP_000136804.1, A15K_RS10065, WP_000440772.1, A15K_RS03855, A15K_RS03840, A15K_RS22665, A15K_RS03850, WP_000724164.1, A15K_RS10685, A15K_RS10680, WP_000808354.1, WP_001171678.1, A15K_RS01575, A15K_RS10695, A15K_RS08325, WP_000091263.1, A15K_RS14115, A15K_RS14655, WP_000048190.1, A15K_RS14650, A15K_RS03655, WP_001350425.1, A15K_RS05940, WP_071524622.1, WP_071526771.1, A15K_RS28455, WP_071593239.1, A15K_RS14670, A15K_RS17345, WP_001170679.1, A15K_RS02815, A15K_RS20480, A15K_RS14675, A15K_RS04250, WP_001540286.1, A15K_RS04245, WP_001540288.1, A15K_RS04255, WP_001540285.1, A15K_RS11200, WP_001540415.1, A15K_RS03385, A15K_RS06785, WP_001289157.1, WP_000799949.1, A15K_RS03410, WP_001540412.1, WP_000853184.1, A15K_RS06115, WP_001149592.1, WP_000789981.1, A15K_RS03360